Arginine and proline metabolism in Helicobacter pylori UM045
Subsystem of AGORA2 Helicobacter pylori UM045, a genome-scale metabolic model of Helicobacter pylori UM045, version 2.01. It holds 24 reactions and 32 genes.
Reactions are grouped by the subsystem they have in other AGORA2 strains.

1. 1-Pyrroline-4-hydroxy-2-carboxylate aminohydrolase (decyclizing), EC 3.5.4.22
   1-Pyrroline-4-hydroxy-2-carboxylate + H2O + H+ <=> 2,5-Dioxopentanoate + Ammonium  (cytoplasm)
   Genes: H268_RS0104800

2. 5-deoxyadenosine nuclosidase
   5-Deoxyadenosine + H2O => 5-deoxyribose + Adenine  (cytoplasm)

3. N-acetylornithine carbamoyltransferase, EC 2.1.3.9
   N(2)-acetyl-L-ornithine + Carbamoyl phosphate => N-Acetyl-L-citrulline + phosphate  (cytoplasm)
   Genes: WP_024117886.1 or H268_RS0102855

4. Adenosylmethionine Decarboxylase, EC 4.1.1.50
   S-Adenosyl-L-methionine + H+ => S-Adenosylmethioninamine + CO2  (cytoplasm)

5. amidase, EC 3.5.1.4
   4-Guanidinobutanamide + H2O => 4-Guanidinobutanoate + Ammonium  (cytoplasm)
   Genes: H268_RS0102525

6. L-Arginine:glycine amidinotransferase
   4-Aminobutanoate + L-arginine <=> 4-Guanidinobutanoate + Ornithine  (cytoplasm)
   Genes: H268_RS0104750 or WP_024118171.1

7. ornithine transaminase, EC 2.6.1.13
   2-Oxoglutarate + Ornithine => L-Glutamate 5-semialdehyde + L-glutamate  (cytoplasm)

8. amidase, EC 3.5.1.4
   H2O + 2-Phenylacetamide => Ammonium + phenylacetate  (cytoplasm)
   Genes: H268_RS0102525

9. amidase, EC 3.5.1.4
   Acetamide + H2O => Acetate + Ammonium  (cytoplasm)
   Genes: H268_RS0102525

10. amidase, EC 3.5.1.4
   Acrylamide + H2O => acrylate + Ammonium  (cytoplasm)
   Genes: H268_RS0102525

11. arginine decarboxylase, EC 4.1.1.19
   L-arginine + H+ => agmatinium(2+) + CO2  (cytoplasm)
   Genes: WP_024118118.1 or H268_RS0104380

12. Agmantine deiminase, EC 3.5.3.12
   agmatinium(2+) + H2O => N-Carbamoylputrescine + Ammonium  (cytoplasm)
   Genes: WP_024117638.1 or H268_RS0101125

13. Creatinine iminohydrolase
   creatinine + H2O + H+ <=> N-Methylhydantoin + Ammonium  (cytoplasm)
   Genes: H268_RS0107125 or WP_024118515.1 or H268_RS0107115

14. L-Erythro-4-Hydroxyglutamate:2-Oxoglutarate Aminotransferase, EC 2.6.1.1
   2-Oxoglutarate + erythro-4-hydroxy-L-glutamate(1-) => 4-hydroxy-2-oxoglutarate(2-) + L-glutamate  (cytoplasm)
   Genes: H268_RS0103365 or WP_024117964.1

15. 2-dehydro-3-deoxy-phosphogluconate aldolase, EC 4.1.2.14
   4-hydroxy-2-oxoglutarate(2-) <=> glyoxylate + Pyruvate  (cytoplasm)
   Genes: (H268_RS0106100 and H268_RS0106100) or H268_RS0106100

16. gamma-glutamyl-gamma aminobutyric acid dehydrogenase, EC 1.2.1.-
   gamma-glutamyl-gamma-butyraldehyde + H2O + NADP+ <=> gamma-glutamyl-gamma aminobutyric acid + 2 H+ + NADPH  (cytoplasm)
   Genes: WP_024118356.1 or H268_RS0106060

17. Gamma-glutamyl-gamma aminobutyric acid dehydrogenase, NAD, EC 1.2.1.-
   gamma-glutamyl-gamma-butyraldehyde + H2O + NAD+ <=> gamma-glutamyl-gamma aminobutyric acid + 2 H+ + NADH  (cytoplasm)
   Genes: H268_RS0106060 or WP_024118356.1

18. Glutathionylspermidine synthetase, EC 6.3.1.8
   ATP + Reduced glutathione + Spermidine => ADP + Glutathionylspermidine + H+ + phosphate  (cytoplasm)
   Genes: WP_024117786.1

19. methylthioadenosine nucleosidase, EC 3.2.2.16
   5-Methylthioadenosine + H2O => 5-Methylthio-D-ribose + Adenine  (cytoplasm)

20. L-ProlineNADP+ 5-oxidoreductase, EC 1.5.1.2
   NADP+ + L-proline <=> 1-Pyrroline-5-carboxylate + 2 H+ + NADPH  (cytoplasm)
   Genes: WP_024118217.1 or H268_RS0105050

21. L-ProlineNAD+ 5-Oxidoreductase, EC 1.5.1.2, 1.5.99.8
   NAD+ + L-proline => 1-Pyrroline-5-carboxylate + 2 H+ + NADH  (cytoplasm)
   Genes: H268_RS0105050 or WP_024118217.1

22. Proline Dehydrogenase, EC 1.5.-.-, 1.5.99.8
   FAD + L-proline => 1-Pyrroline-5-carboxylate + FADH2 + H+  (cytoplasm)
   Genes: H268_RS0101150

23. Proline dehydrogenase (trans-4-Hydroxy-L-proline), EC 1.5.99.8
   trans-4-hydroxy-L-proline + FAD <=> L-1-Pyrroline-3-hydroxy-5-carboxylate + FADH2 + H+  (cytoplasm)
   Genes: H268_RS0101150

24. urease, EC 3.5.1.5
   H2O + 2 H+ + Urea => CO2 + 2 Ammonium  (cytoplasm)
   Genes: (H268_RS0101240 and H268_RS0101240 and H268_RS0101235) or ((WP_024117651.1 or H268_RS0101220) and H268_RS0101210 and (H268_RS0101215 or WP_000238762.1) and (WP_024117652.1 or H268_RS0101225)) or H268_RS0105290

Genes: H268_RS0104800, WP_024117886.1, H268_RS0102855, WP_024117638.1, H268_RS0101125, H268_RS0102525, H268_RS0104750, WP_024118171.1, WP_024118118.1, H268_RS0104380, H268_RS0107125, WP_024118515.1, H268_RS0107115, H268_RS0106100, H268_RS0103365, WP_024117964.1, WP_024118356.1, H268_RS0106060, WP_024117786.1, WP_024118217.1, H268_RS0105050, H268_RS0101150, H268_RS0101240, H268_RS0101235, WP_024117651.1, H268_RS0101220, H268_RS0101210, H268_RS0101215, WP_000238762.1, WP_024117652.1, H268_RS0101225, H268_RS0105290